Pathway: Glycolysis / Gluconeogenesis - Halanaeroarchaeum sulfurireducens M27-SA2
KEGG pathway hsf00010
Organism: Halanaeroarchaeum sulfurireducens M27-SA2 (Prokaryotes > Archaea > Methanobacteriota > Halanaeroarchaeum)
Projected from a reference pathway through KEGG orthologs, so not all of it need apply to this organism.
Class: Metabolism > Carbohydrate metabolism

Glycolysis is the process of converting glucose into pyruvate and generating small amounts of ATP (energy) and NADH (reducing power). It is a central pathway that produces important precursor metabolites: six-carbon compounds of glucose-6P and fructose-6P and three-carbon compounds of glycerone-P, glyceraldehyde-3P, glycerate-3P, phosphoenolpyruvate, and pyruvate. Acetyl-CoA, another important precursor metabolite, is produced by oxidative decarboxylation of pyruvate. When the enzyme genes of this pathway are examined in completely sequenced genomes, the reaction steps of three-carbon compounds from glycerone-P to pyruvate form a conserved core module, which is found in almost all organisms and which sometimes contains operon structures in bacterial genomes. Gluconeogenesis is a synthesis pathway of glucose from noncarbohydrate precursors. It is essentially a reversal of glycolysis with minor variations of alternative paths.

[Glycolysis, core module involving three-carbon compounds (module M00002, complete in this genome)]
1. Glycerone phosphate <=> D-Glyceraldehyde 3-phosphate. D-Glyceraldehyde 3-phosphate <=> Glycerone phosphate (R01015, EC 5.3.1.1). Catalysed by triosephosphate isomerase (TIM): tpiA (HLASA_1539).
2. D-Glyceraldehyde 3-phosphate <=> 3-Phospho-D-glyceroyl phosphate. D-Glyceraldehyde 3-phosphate + Orthophosphate + NAD+ <=> 3-Phospho-D-glyceroyl phosphate + NADH + H+ (R01061, EC 1.2.1.59). Catalysed by glyceraldehyde-3-phosphate dehydrogenase (NAD(P)+) (phosphorylating): gapB (HLASA_0349). Alternatively: D-Glyceraldehyde 3-phosphate + Orthophosphate + NADP+ <=> 3-Phospho-D-glyceroyl phosphate + NADPH + H+ (R01063, EC 1.2.1.59). Catalysed by glyceraldehyde-3-phosphate dehydrogenase (NAD(P)+) (phosphorylating): gapB.
3. 3-Phospho-D-glyceroyl phosphate <=> 3-Phospho-D-glycerate. ATP + 3-Phospho-D-glycerate <=> ADP + 3-Phospho-D-glyceroyl phosphate (R01512, EC 2.7.2.3). Catalysed by phosphoglycerate kinase: pgk (HLASA_1617).
4. 3-Phospho-D-glycerate <=> 2-Phospho-D-glycerate. 2-Phospho-D-glycerate <=> 3-Phospho-D-glycerate (R01518, EC 5.4.2.12). Catalysed by 2,3-bisphosphoglycerate-independent phosphoglycerate mutase: gpmI (HLASA_1912).
5. 2-Phospho-D-glycerate <=> Phosphoenolpyruvate. 2-Phospho-D-glycerate <=> Phosphoenolpyruvate + H2O (R00658, EC 4.2.1.11). Catalysed by enolase 1/2/3: eno (HLASA_1442).
6. Phosphoenolpyruvate => Pyruvate. ATP + Pyruvate <=> ADP + Phosphoenolpyruvate (R00200, EC 2.7.1.40). Catalysed by pyruvate kinase: pykF (HLASA_0635).

[Glycolysis (Embden-Meyerhof pathway), glucose => pyruvate (module M00001, partly present)]
1. alpha-D-Glucose => alpha-D-Glucose 6-phosphate. Reaction R01786 or R02189 or R09085. No gene is listed for this step.
2. alpha-D-Glucose 6-phosphate <=> D-Fructose 6-phosphate (R13199, EC 5.3.1.9). Catalysed by glucose-6-phosphate isomerase: pgi (HLASA_0179).
3. D-Fructose 6-phosphate => D-Fructose 1,6-bisphosphate. Reaction R00756 or R05805. No gene is listed for this step.
4. D-Fructose 1,6-bisphosphate <=> Glycerone phosphate + D-Glyceraldehyde 3-phosphate (R01068, EC 4.1.2.13). Catalysed by fructose-bisphosphate aldolase, class I: fba2 (HLASA_1209); fructose-bisphosphate aldolase / 2-amino-3,7-dideoxy-D-threo-hept-6-ulosonate synthase: fba1 (HLASA_0619).
5. Glycerone phosphate <=> D-Glyceraldehyde 3-phosphate. Reaction R01015 (tpiA), as in step 1 of module M00002.
6. D-Glyceraldehyde 3-phosphate <=> 3-Phospho-D-glyceroyl phosphate. Reaction R01061 (gapB), as in step 2 of module M00002. Alternatively: Reaction R01063 (gapB), as in step 2 of module M00002.
7. 3-Phospho-D-glyceroyl phosphate <=> 3-Phospho-D-glycerate. Reaction R01512 (pgk), as in step 3 of module M00002.
8. 3-Phospho-D-glycerate <=> 2-Phospho-D-glycerate. Reaction R01518 (gpmI), as in step 4 of module M00002.
9. 2-Phospho-D-glycerate <=> Phosphoenolpyruvate. Reaction R00658 (eno), as in step 5 of module M00002.
10. Phosphoenolpyruvate => Pyruvate. Reaction R00200 (pykF), as in step 6 of module M00002.

[Further reactions]
* D-Fructose 1,6-bisphosphate => D-Fructose 6-phosphate. D-Fructose 1,6-bisphosphate + H2O <=> D-Fructose 6-phosphate + Orthophosphate (R00762, EC 3.1.3.11). Catalysed by fructose-1,6-bisphosphatase I: fbp (HLASA_1208).
* Pyruvate <=> Acetyl-CoA. 2 Reduced ferredoxin + Acetyl-CoA + CO2 + 2 H+ <=> 2 Oxidized ferredoxin + Pyruvate + CoA (R01196, EC 1.2.7.1, 1.2.7.11). Catalysed by pyruvate ferredoxin oxidoreductase alpha subunit: porA1 (HLASA_0490), korA (HLASA_1456); pyruvate ferredoxin oxidoreductase beta subunit: porB1 (HLASA_0489), korB (HLASA_1457); pyruvate ferredoxin oxidoreductase delta subunit: porD (HLASA_0491); pyruvate ferredoxin oxidoreductase gamma subunit: porG (HLASA_0492); 2-oxoglutarate/2-oxoacid ferredoxin oxidoreductase subunit alpha: porA2 (HLASA_0745); 2-oxoglutarate/2-oxoacid ferredoxin oxidoreductase subunit beta: porB2 (HLASA_0744).
* Enzyme N6-(dihydrolipoyl)lysine <=> Enzyme N6-(lipoyl)lysine. Enzyme N6-(dihydrolipoyl)lysine + NAD+ <=> Enzyme N6-(lipoyl)lysine + NADH + H+ (R07618, EC 1.8.1.4). Catalysed by dihydrolipoyl dehydrogenase: lpdA2 (HLASA_2067).
* alpha-D-Glucose 6-phosphate <=> beta-D-Glucose 6-phosphate (R02739, EC 5.3.1.9). Catalysed by glucose-6-phosphate isomerase: pgi.
* alpha-D-Glucose 6-phosphate <=> beta-D-Fructose 6-phosphate (R02740, EC 5.3.1.9). Catalysed by glucose-6-phosphate isomerase: pgi.
* Pyruvate <=> Phosphoenolpyruvate. ATP + Pyruvate + H2O <=> AMP + Phosphoenolpyruvate + Orthophosphate (R00199, EC 2.7.9.2). Catalysed by pyruvate, water dikinase: ppsA (HLASA_0639).
* Acetyl-CoA => Acetate. ATP + Acetate + CoA <=> ADP + Acetyl-CoA + Orthophosphate (R00229, EC 6.2.1.13). Catalysed by acetate---CoA ligase (ADP-forming): HLASA_1327.
* Acetate => Acetyl-CoA. ATP + Acetate + CoA <=> AMP + Diphosphate + Acetyl-CoA (R00235, EC 6.2.1.1). Catalysed by acetyl-CoA synthetase: acs1 (HLASA_0397), acs2 (HLASA_0399).
* Ethanol <=> Acetaldehyde. Ethanol + NAD+ <=> Acetaldehyde + NADH + H+ (R00754, EC 1.1.1.1). Catalysed by alcohol dehydrogenase, propanol-preferring: HLASA_1709.
* D-Glucose 1-phosphate <=> alpha-D-Glucose 6-phosphate (R00959, EC 5.4.2.2). Catalysed by phosphomannomutase / phosphoglucomutase: pmu1 (HLASA_0143).

[Compounds on the reference map, across all species]
Pyruvate; Acetyl-CoA; D-Glucose; Acetate; Oxaloacetate; Thiamin diphosphate; Phosphoenolpyruvate; Acetaldehyde; D-Fructose 6-phosphate; D-Glucose 1-phosphate; Glycerone phosphate; D-Glyceraldehyde 3-phosphate; (S)-Lactate; 3-Phospho-D-glycerate; beta-D-Glucose; 3-Phospho-D-glyceroyl phosphate; alpha-D-Glucose; D-Fructose 1,6-bisphosphate; Ethanol; 2-Phospho-D-glycerate; alpha-D-Glucose 6-phosphate; 2,3-Bisphospho-D-glycerate; beta-D-Glucose 6-phosphate; Salicin; 2-(alpha-Hydroxyethyl)thiamine diphosphate; Arbutin; Arbutin 6-phosphate; Salicin 6-phosphate; Enzyme N6-(lipoyl)lysine; Enzyme N6-(dihydrolipoyl)lysine; [Dihydrolipoyllysine-residue acetyltransferase] S-acetyldihydrolipoyllysine

[Modules complete in this genome]
* Glycolysis, core module involving three-carbon compounds (M00002)
* Pyruvate oxidation, pyruvate => acetyl-CoA (M00307)

[Related pathways]
* Citrate cycle (TCA cycle); Pentose phosphate pathway; Starch and sucrose metabolism; Pyruvate metabolism; Propanoate metabolism; Carbon fixation by Calvin cycle
